Pseudomonas_aeruginosa_PAO1_SEED_model (cdanielmachado/carveme_paper): Reactions with no subsystem (part 2 of 3)
Organism: Pseudomonas aeruginosa PAO1
487 reactions and 445 genes.

156. D xylulose 5 phosphate thiamin diphosphate glycolaldehydetransferase (rxn04676_c0), EC 2.2.1.1, 2.2.1.3
   TPP + D-Xylulose5-phosphate <-> Glyceraldehyde3-phosphate + 2-(1,2-Dihydroxyethyl)-TPP  (cytosol_0)
   Genes: dxs

157. 2-Acetolactate pyruvate-lyase (carboxylating) (rxn02185_c0), EC 2.2.1.6
   TPP + ALCTT <-> Pyruvate + 2-Hydroxyethyl-ThPP  (cytosol_0)
   Genes: (ilvI and (ilvH or ilvH)) or PA4180

158. D-Amino acid dehydrogenase (rxn08291_c0), EC 1.4.99.1
   H2O + FAD + H+ + D-Alanine <-> NH3 + Pyruvate + FADH2  (cytosol_0)
   Genes: dadA or dadA

159. (S)-2-Aceto-2-hydroxybutanoate pyruvate-lyase (carboxylating) (rxn03194_c0), EC 2.2.1.6
   2-Oxobutyrate + 2-Hydroxyethyl-ThPP <-> TPP + 2-Aceto-2-hydroxybutanoate  (cytosol_0)
   Genes: (ilvI and (ilvH or ilvH)) or PA4180

160. Lysophospholipase L2 (2-acylglycerophosphotidate, n-C16:1) (rxn08821_c0), EC 3.1.1.5
   H2O + 2-hexadec-9-enoyl-sn-glycerol 3-phosphate <-> 2 H+ + Glycerol-3-phosphate + hexadecenoate  (cytosol_0)
   Genes: PA3301 or PA0308

161. glycerol-3-phosphate dehydrogenase (menaquinone-8) (rxn08557_c0), EC 1.1.99.5
   Glycerol-3-phosphate + Menaquinone 8 -> Glycerone-phosphate + Menaquinol 8  (cytosol_0)
   Genes: PA3025 or glpD

162. fumarate reductase (rxn08527_c0), EC 1.3.99.1
   Fumarate + Menaquinol 8 <-> Succinate + Menaquinone 8  (cytosol_0)
   Genes: (sdhA or sdhA) or (sdhC and unknown genes and sdhD) or (sdhB and (sdhA or sdhA))

163. fumarate reductase (rxn08528_c0), EC 1.3.99.1
   Fumarate + 2-Demethylmenaquinol 8 <-> Succinate + 2-Demethylmenaquinone 8  (cytosol_0)
   Genes: (sdhA or sdhA) or unknown genes and sdhD and sdhC and unknown genes or (sdhB and (sdhA or sdhA))

164. quinone reductase (rxn08976_c0), EC 1.6.5.2, 1.6.5.3
   NADH + H+ + 2-Demethylmenaquinone 8 -> NAD + 2-Demethylmenaquinol 8  (cytosol_0)
   Genes: ndh or ndh or PA2691

165. Glycolate oxidase (rxn08657_c0)
   Glycolate + 2-Demethylmenaquinone 8 -> Glyoxalate + 2-Demethylmenaquinol 8  (cytosol_0)
   Genes: glcF and glcE and glcD

166. aldehyde dehydrogenase (glyoxylate, NAD) (rxn05734_c0)
   H2O + NAD + Glyoxalate <-> NADH + 2 H+ + Oxalate  (cytosol_0)
   Genes: PA2125 or PA2378 or PA0219 or PA4899 or PA0219 or PA4022 or PA1601 or PA4189 or PA0366 or PA1027 or PA2217 or PA0747 or PA5312 or PA5312 or PA4189 or PA4073 or PA3504 or PA4022 or exaC

167. Glycolate oxidase (rxn08655_c0)
   Glycolate + Ubiquinone-8 <-> Glyoxalate + Ubiquinol-8  (cytosol_0)
   Genes: glcF and glcE and glcD

168. S-adenosylmethione:2-demethylmenaquinone methyltransferase (rxn10094_c0)
   2-Demethylmenaquinone 8 + S-Adenosyl-L-methionine -> H+ + Menaquinone 8 + S-Adenosyl-homocysteine  (cytosol_0)
   Genes: unknown gene

169. S-Adenosyl-L-methionine:tRNA (guanine-N1-)-methyltransferase (rxn11548_c0)
   S-Adenosyl-L-methionine + tRNA guanine <-> S-Adenosyl-homocysteine + H+ + tRNA containing N1-methylguanine  (cytosol_0)
   Genes: trmA

170. S-Adenosyl-L-methionine:calmodulin-L-lysine N6-methyltransferase (rxn06570_c0), EC 2.1.1.60
   S-Adenosyl-L-methionine + Calmodulin L-lysine <-> S-Adenosyl-homocysteine + H+ + Calmodulin N6-methyl-L-lysine  (cytosol_0)
   Genes: ubiG

171. Cobalt precorrin 2 C20 methyltransferase (rxn04046_c0), EC 2.1.1.151
   S-Adenosyl-L-methionine + 2 H+ + Cobalt-precorrin 2 <-> S-Adenosyl-homocysteine + Cobalt-precorrin 3  (cytosol_0)
   Genes: cobI

172. S adenosyl L methionine E prop 1 ene 1 2 3 tricarboxylate 2 O methyltransferase (rxn04016_c0), EC 2.1.1.144
   S-Adenosyl-L-methionine + trans-Aconitate <-> S-Adenosyl-homocysteine + (E)-3-(Methoxycarbonyl)pent-2-enedioate  (cytosol_0)
   Genes: PA2564 or PA2564

173. NADH dehydrogenase (menaquinone-8 & 0 protons) (rxn08971_c0), EC 1.6.5.3
   NADH + H+ + Menaquinone 8 -> NAD + Menaquinol 8  (cytosol_0)
   Genes: ndh or PA2691 or ndh

174. dihydroorotic acid (menaquinone-8) (rxn08336_c0), EC 1.3.3.1
   S-Dihydroorotate + Menaquinone 8 -> Orotate + Menaquinol 8  (cytosol_0)
   Genes: pyrD or pyrD

175. Malate dehydrogenase (menaquinone 8 as acceptor) (rxn08901_c0), EC 1.1.99.16
   L-Malate + Menaquinone 8 -> Oxaloacetate + Menaquinol 8  (cytosol_0)
   Genes: mqoB or mqoA or mqoB or mqoA

176. L-Lactate dehydrogenase (menaquinone) (rxn08793_c0), EC 1.1.2.3
   L-Lactate + Menaquinone 8 -> Pyruvate + Menaquinol 8  (cytosol_0)
   Genes: lldA or lldD or lldD or lldA

177. Glycolate oxidase (rxn08656_c0)
   Glycolate + Menaquinone 8 -> Glyoxalate + Menaquinol 8  (cytosol_0)
   Genes: glcF and glcE and glcD

178. Lysophospholipase L2 (2-acylglycerophosphotidate, n-C16:0) (rxn08820_c0), EC 3.1.1.5
   H2O + 2-hexadecanoyl-sn-glycerol 3-phosphate <-> 2 H+ + Glycerol-3-phosphate + Palmitate  (cytosol_0)
   Genes: PA3301 or PA0308

179. glycerol-3-phosphate acyltransferase (C14:0) (rxn08547_c0), EC 2.3.1.15
   Glycerol-3-phosphate + Myristoyl-ACP -> ACP + 1-tetradecanoyl-sn-glycerol 3-phosphate  (cytosol_0)
   Genes: (plsB or plsB) or (PA0581 and plsX)

180. myristoyl-1-acylglycerol-3-phosphate O-acyltransferase (rxn10212_c0), EC 2.3.1.51
   H+ + Myristoyl-CoA + 1-tetradecanoyl-sn-glycerol 3-phosphate -> CoA + 1,2-ditetradecanoyl-sn-glycerol 3-phosphate  (cytosol_0)
   Genes: PA2537 or lptA or PA0358 or PA4351

181. CDP-diacylglycerol synthetase (n-C14:0) (rxn08307_c0), EC 2.7.7.41
   CTP + 1,2-ditetradecanoyl-sn-glycerol 3-phosphate <-> PPi + H+ + CDP-1,2-ditetradecanoylglycerol  (cytosol_0)
   Genes: PA2536 or cdsA or cdsA or PA2536

182. Phosphatidylserine syntase (n-C14:0) (rxn09206_c0), EC 2.7.8.8
   L-Serine + CDP-1,2-ditetradecanoylglycerol -> CMP + 2 H+ + phosphatidylserine ditetradecanoyl  (cytosol_0)
   Genes: pssA

183. Phosphatidylserine decarboxylase (n-C14:0) (rxn09198_c0), EC 4.1.1.65
   2 H+ + phosphatidylserine ditetradecanoyl <-> CO2 + phosphatidylethanolamine ditetradecanoyl  (cytosol_0)
   Genes: psd or psd

184. Phosphatidylglycerol synthase (n-C14:0) (rxn09109_c0), EC 2.7.8.5
   Glycerol-3-phosphate + CDP-1,2-ditetradecanoylglycerol <-> CMP + Phosphatidylglycerophosphate ditetradecanoyl  (cytosol_0)
   Genes: PA2541 or pgsA or pgsA

185. phosphatidylglycerol phosphate phosphatase (n-C14:0) (rxn09102_c0), EC 3.1.3.27
   H2O + Phosphatidylglycerophosphate ditetradecanoyl -> Phosphate + H+ + Phosphatidylglycerol ditetradecanoyl  (cytosol_0)
   Genes: pgpA or pgpA

186. diacylglycerol kinase (n-C14:0) (rxn08295_c0), EC 2.7.1.107
   ATP + 1,2-Diacyl-sn-glycerol ditetradecanoyl <-> ADP + 1,2-ditetradecanoyl-sn-glycerol 3-phosphate  (cytosol_0)
   Genes: dgkA or dgkA

187. Lysophospholipase L1 (2-acylglycerophosphotidate, n-C14:0) (periplasm) (rxn08797_c0), EC 3.1.1.5
   H2O + 1-tetradecanoyl-sn-glycerol 3-phosphate <-> H+ + Glycerol-3-phosphate + Myristic acid  (cytosol_0)
   Genes: PA3301 or PA0308

188. glycerol-3-phosphate acyltransferase (C18:1) (rxn08552_c0), EC 2.3.1.15
   2 H+ + Glycerol-3-phosphate + Octadecenoyl-ACP -> ACP + 1-octadec-11-enoyl-sn-glycerol 3-phosphate  (cytosol_0)
   Genes: (plsB or plsB) or (PA0581 and plsX)

189. 1-octadec-7-enoyl-sn-glycerol 3-phosphate O-acyltransferase (n-C18:1) (rxn08089_c0), EC 2.3.1.51
   H+ + Octadecenoyl-ACP + 1-octadec-11-enoyl-sn-glycerol 3-phosphate -> ACP + 1,2-dioctadec-11-enoyl-sn-glycerol 3-phosphate  (cytosol_0)
   Genes: PA2537 or lptA or PA0358 or PA4351

190. diacylglycerol kinase (n-C18:1) (rxn08300_c0), EC 2.7.1.107
   ATP + 1,2-Diacyl-sn-glycerol dioctadec-11-enoyl <-> ADP + 1,2-dioctadec-11-enoyl-sn-glycerol 3-phosphate  (cytosol_0)
   Genes: dgkA or dgkA

191. CDP-diacylglycerol synthetase (n-C18:1) (rxn08312_c0), EC 2.7.7.41
   CTP + 1,2-dioctadec-11-enoyl-sn-glycerol 3-phosphate <-> PPi + H+ + CDP-1,2-dioctadec-11-enoylglycerol  (cytosol_0)
   Genes: PA2536 or PA2536 or cdsA or cdsA

192. Phosphatidylserine syntase (n-C18:1) (rxn09211_c0), EC 2.7.8.8
   L-Serine + CDP-1,2-dioctadec-11-enoylglycerol -> CMP + 2 H+ + phosphatidylserine dioctadec-11-enoyl  (cytosol_0)
   Genes: pssA

193. Phosphatidylserine decarboxylase (n-C18:1) (rxn09203_c0), EC 4.1.1.65
   2 H+ + phosphatidylserine dioctadec-11-enoyl <-> CO2 + phosphatidylethanolamine dioctadec-11-enoyl  (cytosol_0)
   Genes: psd or psd

194. Phosphatidylglycerol synthase (n-C14:1) (rxn09110_c0), EC 2.7.8.5
   Glycerol-3-phosphate + CDP-1,2-ditetradec-7-enoylglycerol <-> CMP + Phosphatidylglycerophosphate ditetradec-7-enoyl  (cytosol_0)
   Genes: PA2541 or pgsA or pgsA

195. phosphatidylglycerol phosphate phosphatase (n-C14:1) (rxn09103_c0), EC 3.1.3.27
   H2O + Phosphatidylglycerophosphate ditetradec-7-enoyl -> Phosphate + H+ + Phosphatidylglycerol ditetradec-7-enoyl  (cytosol_0)
   Genes: pgpA or pgpA

196. Lysophospholipase L2 (2-acylglycerophosphotidate, n-C14:0) (rxn08818_c0), EC 3.1.1.5
   H2O + 2-tetradecanoyl-sn-glycerol 3-phosphate <-> 2 H+ + Glycerol-3-phosphate + Myristic acid  (cytosol_0)
   Genes: PA3301 or PA0308

197. glycerol-3-phosphate acyltransferase (C14:1) (rxn08548_c0), EC 2.3.1.15
   2 H+ + Glycerol-3-phosphate + Tetradecenoyl-ACP -> ACP + 1-tetradec-7-enoyl-sn-glycerol 3-phosphate  (cytosol_0)
   Genes: (plsB or plsB) or (PA0581 and plsX)

198. Lysophospholipase L1 (2-acylglycerophosphotidate, n-C14:1) (periplasm) (rxn08798_c0), EC 3.1.1.5
   H2O + 1-tetradec-7-enoyl-sn-glycerol 3-phosphate -> 2 H+ + Glycerol-3-phosphate + tetradecenoate  (cytosol_0)
   Genes: PA3301 or PA0308

199. glycerol 3 phosphate acyl coa acyltransferase 16 0 (rxn10202_c0), EC 2.3.1.15
   H+ + Glycerol-3-phosphate + Palmitoyl-CoA -> CoA + 1-hexadecanoyl-sn-glycerol 3-phosphate  (cytosol_0)
   Genes: (plsB or plsB) or (PA0581 and plsX)

200. 1-hexadecanoyl-sn-glycerol 3-phosphate O-acyltransferase (n-C16:0) (rxn08086_c0), EC 2.3.1.51
   H+ + Palmitoyl-ACP + 1-hexadecanoyl-sn-glycerol 3-phosphate -> ACP + 1,2-dihexadecanoyl-sn-glycerol 3-phosphate  (cytosol_0)
   Genes: lptA or PA2537 or PA4351 or PA0358

201. diacylglycerol kinase (n-C16:0) (rxn08297_c0), EC 2.7.1.107
   ATP + 1,2-Diacyl-sn-glycerol dihexadecanoyl <-> ADP + 1,2-dihexadecanoyl-sn-glycerol 3-phosphate  (cytosol_0)
   Genes: dgkA or dgkA

202. CDP-diacylglycerol synthetase (n-C16:0) (rxn08309_c0), EC 2.7.7.41
   CTP + 1,2-dihexadecanoyl-sn-glycerol 3-phosphate <-> PPi + H+ + CDP-1,2-dihexadecanoylglycerol  (cytosol_0)
   Genes: PA2536 or cdsA or cdsA or PA2536

203. Phosphatidylserine syntase (n-C16:0) (rxn09208_c0), EC 2.7.8.8
   L-Serine + CDP-1,2-dihexadecanoylglycerol -> CMP + 2 H+ + phosphatidylserine dihexadecanoyl  (cytosol_0)
   Genes: pssA

204. Phosphatidylserine decarboxylase (n-C16:0) (rxn09200_c0), EC 4.1.1.65
   2 H+ + phosphatidylserine dihexadecanoyl <-> CO2 + phosphatidylethanolamine dihexadecanoyl  (cytosol_0)
   Genes: psd or psd

205. palmitoyl-1-acylglycerol-3-phosphate O-acyltransferase (rxn10211_c0), EC 2.3.1.51
   Palmitoyl-CoA + 1-hexadecanoyl-sn-glycerol 3-phosphate -> CoA + 1,2-dihexadecanoyl-sn-glycerol 3-phosphate  (cytosol_0)
   Genes: PA0358 or PA4351 or PA2537 or lptA

206. glycerol-3-phosphate acyltransferase (C16:1) (rxn08550_c0), EC 2.3.1.15
   2 H+ + Glycerol-3-phosphate + Hexadecenoyl-ACP -> ACP + 1-hexadec-9-enoyl-sn-glycerol 3-phosphate  (cytosol_0)
   Genes: (plsB or plsB) or (PA0581 and plsX)

207. 1-hexadec-7-enoyl-sn-glycerol 3-phosphate O-acyltransferase (n-C16:1) (rxn08087_c0), EC 2.3.1.51
   H+ + Hexadecenoyl-ACP + 1-hexadec-9-enoyl-sn-glycerol 3-phosphate -> ACP + 1,2-dihexadec-9-enoyl-sn-glycerol 3-phosphate  (cytosol_0)
   Genes: PA2537 or lptA or PA0358 or PA4351

208. CDP-diacylglycerol synthetase (n-C16:1) (rxn08310_c0), EC 2.7.7.41
   CTP + 1,2-dihexadec-9-enoyl-sn-glycerol 3-phosphate <-> PPi + H+ + CDP-1,2-dihexadec-9-enoylglycerol  (cytosol_0)
   Genes: PA2536 or PA2536 or cdsA or cdsA

209. Phosphatidylserine syntase (n-C16:1) (rxn09209_c0), EC 2.7.8.8
   L-Serine + CDP-1,2-dihexadec-9-enoylglycerol -> CMP + 2 H+ + phosphatidylserine dihexadec-9-enoyl  (cytosol_0)
   Genes: pssA

210. Phosphatidylserine decarboxylase (n-C16:1) (rxn09201_c0), EC 4.1.1.65
   2 H+ + phosphatidylserine dihexadec-9-enoyl <-> CO2 + phosphatidylethanolamine dihexadec-9enoyl  (cytosol_0)
   Genes: psd or psd

211. Phosphatidylglycerol synthase (n-C16:1) (rxn09112_c0), EC 2.7.8.5
   Glycerol-3-phosphate + CDP-1,2-dihexadec-9-enoylglycerol <-> CMP + Phosphatidylglycerophosphate dihexadec-9-enoyl  (cytosol_0)
   Genes: PA2541 or pgsA or pgsA

212. phosphatidylglycerol phosphate phosphatase (n-C16:1) (rxn09105_c0), EC 3.1.3.27
   H2O + Phosphatidylglycerophosphate dihexadec-9-enoyl -> Phosphate + H+ + Phosphatidylglycerol dihexadec-9-enoyl  (cytosol_0)
   Genes: pgpA or pgpA

213. diacylglycerol kinase (n-C16:1) (rxn08298_c0), EC 2.7.1.107
   ATP + 1,2-Diacyl-sn-glycerol dihexadec-9-enoyl <-> ADP + 1,2-dihexadec-9-enoyl-sn-glycerol 3-phosphate  (cytosol_0)
   Genes: dgkA or dgkA

214. Lysophospholipase L1 (2-acylglycerophosphotidate, n-C16:1) (periplasm) (rxn08800_c0), EC 3.1.1.5
   H2O + 1-hexadec-9-enoyl-sn-glycerol 3-phosphate <-> 2 H+ + Glycerol-3-phosphate + hexadecenoate  (cytosol_0)
   Genes: PA3301 or PA0308

215. glycerol-3-phosphate acyltransferase (C16:0) (rxn08549_c0), EC 2.3.1.15
   2 H+ + Glycerol-3-phosphate + Palmitoyl-ACP -> ACP + 1-hexadecanoyl-sn-glycerol 3-phosphate  (cytosol_0)
   Genes: (plsB or plsB) or (PA0581 and plsX)

216. Lysophospholipase L1 (2-acylglycerophosphoethanolamine, n-C16:1) (periplasm) (rxn08807_c0), EC 3.1.1.5
   H2O + 1-Acyl-sn-glycero-3-phosphoethanolamine hexadec-9-enoyl <-> H+ + Glycerophosphoethanolamine + hexadecenoate  (cytosol_0)
   Genes: PA3301 or PA0308

217. Lysophospholipase L2 (2-acylglycerophosphoethanolamine, n-C12:0) (rxn08838_c0), EC 3.1.1.5
   H2O + 2-Acyl-sn-glycero-3-phosphoethanolamine dodecanoyl <-> H+ + Glycerophosphoethanolamine + ddca  (cytosol_0)
   Genes: PA0308 or PA3301

218. Lysophospholipase L1 (2-acylglycerophosphoethanolamine, n-C18:1) (periplasm) (rxn08809_c0), EC 3.1.1.5
   H2O + L-2-Lysophosphatidylethanolamine <-> H+ + Glycerophosphoethanolamine + octadecenoate  (cytosol_0)
   Genes: PA3301 or PA0308

219. Lysophospholipase L2 (2-acylglycerophosphoethanolamine, n-C16:0) (rxn08841_c0), EC 3.1.1.5
   H2O + 2-Acyl-sn-glycero-3-phosphoethanolamine (n-C16:0) <-> H+ + Palmitate + Glycerophosphoethanolamine  (cytosol_0)
   Genes: PA0308 or PA3301

220. Lysophospholipase L1 (2-acylglycerophosphoglycerol, n-C16:0) (periplasm) (rxn08813_c0), EC 3.1.1.5
   H2O + 1-Acyl-sn-glycero-3-phosphoglycerol hexadecanoyl <-> H+ + Palmitate + Glycerophosphoglycerol  (cytosol_0)
   Genes: PA0308 or PA3301

221. Lysophospholipase L2 (2-acylglycerophosphoglycerol, n-C16:0) (rxn08848_c0), EC 3.1.1.5
   H2O + 2-Acyl-sn-glycero-3-phosphoglycerol hexadecanoyl <-> H+ + Palmitate + Glycerophosphoglycerol  (cytosol_0)
   Genes: PA0308 or PA3301

222. Lysophospholipase L1 (2-acylglycerophosphoethanolamine, n-C16:0) (periplasm) (rxn08806_c0), EC 3.1.1.5
   H2O + 1-Acyl-sn-glycero-3-phosphoethanolamine hexadecanoyl <-> H+ + Palmitate + Glycerophosphoethanolamine  (cytosol_0)
   Genes: PA0308 or PA3301

223. Lysophospholipase L2 (2-acylglycerophosphoethanolamine, n-C18:1) (rxn08844_c0), EC 3.1.1.5
   H2O + 2-Acyl-sn-glycero-3-phosphoethanolamine octadec-11-enoyl <-> H+ + Glycerophosphoethanolamine + octadecenoate  (cytosol_0)
   Genes: PA3301 or PA0308

224. Lysophospholipase L2 (2-acylglycerophosphoethanolamine, n-C14:0) (rxn08839_c0), EC 3.1.1.5
   H2O + 2-Acyl-sn-glycero-3-phosphoethanolamine tetradecanoyl <-> H+ + Glycerophosphoethanolamine + Myristic acid  (cytosol_0)
   Genes: PA0308 or PA3301

225. Lysophospholipase L2 (2-acylglycerophosphoethanolamine, n-C18:0) (rxn08843_c0), EC 3.1.1.5
   H2O + 2-Acyl-sn-glycero-3-phosphoethanolamine (n-C18:0) <-> H+ + Glycerophosphoethanolamine + ocdca  (cytosol_0)
   Genes: PA3301 or PA0308

226. Lysophospholipase L1 (2-acylglycerophosphoethanolamine, n-C14:0) (periplasm) (rxn08804_c0), EC 3.1.1.5
   H2O + 1-Acyl-sn-glycero-3-phosphoethanolamine tetradecanoyl <-> H+ + Glycerophosphoethanolamine + Myristic acid  (cytosol_0)
   Genes: PA0308 or PA3301

227. Lysophospholipase L1 (2-acylglycerophosphoethanolamine, n-C12:0) (periplasm) (rxn08803_c0), EC 3.1.1.5
   H2O + 1-Acyl-sn-glycero-3-phosphoethanolamine dodecanoyl <-> H+ + Glycerophosphoethanolamine + ddca  (cytosol_0)
   Genes: PA0308 or PA3301

228. Lysophospholipase L1 (2-acylglycerophosphoethanolamine, n-C14:1) (periplasm) (rxn08805_c0), EC 3.1.1.5
   H2O + 1-Acyl-sn-glycero-3-phosphoethanolamine tetradec-7-enoyl <-> H+ + Glycerophosphoethanolamine + tetradecenoate  (cytosol_0)
   Genes: PA3301 or PA0308

229. Lysophospholipase L2 (2-acylglycerophosphoethanolamine, n-C16:1) (rxn08842_c0), EC 3.1.1.5
   H2O + 2-Acyl-sn-glycero-3-phosphoethanolamine hexadec-9-enoyl <-> H+ + Glycerophosphoethanolamine + hexadecenoate  (cytosol_0)
   Genes: PA3301 or PA0308

230. Lysophospholipase L1 (2-acylglycerophosphoglycerol, n-C16:1) (periplasm) (rxn08814_c0), EC 3.1.1.5
   H2O + 1-Acyl-sn-glycero-3-phosphoglycerol hexadec-9-enoyl <-> H+ + Glycerophosphoglycerol + hexadecenoate  (cytosol_0)
   Genes: PA0308 or PA3301

231. Glycerophosphodiester phosphodiesterase (Glycerophosphoglycerol) (rxn08669_c0), EC 3.1.4.46
   H2O + Glycerophosphoglycerol -> H+ + Glycerol-3-phosphate + Glycerol  (cytosol_0)
   Genes: PA2990 or PA2352 or PA2352 or glpQ or glpQ or PA4792

232. Lysophospholipase L2 (2-acylglycerophosphoglycerol, n-C12:0) (rxn08845_c0), EC 3.1.1.5
   H2O + 2-Acyl-sn-glycero-3-phosphoglycerol dodecanoyl <-> H+ + ddca + Glycerophosphoglycerol  (cytosol_0)
   Genes: PA3301 or PA0308

233. Lysophospholipase L1 (2-acylglycerophosphoglycerol, n-C12:0) (periplasm) (rxn08810_c0), EC 3.1.1.5
   H2O + 1-Acyl-sn-glycero-3-phosphoglycerol dodecanoyl <-> H+ + ddca + Glycerophosphoglycerol  (cytosol_0)
   Genes: PA3301 or PA0308

234. Lysophospholipase L1 (2-acylglycerophosphoglycerol, n-C18:0) (periplasm) (rxn08815_c0), EC 3.1.1.5
   H2O + 1-Acyl-sn-glycero-3-phosphoglycerol octadecanoyl <-> H+ + ocdca + Glycerophosphoglycerol  (cytosol_0)
   Genes: PA0308 or PA3301

235. Lysophospholipase L2 (2-acylglycerophosphoglycerol, n-C18:0) (rxn08850_c0), EC 3.1.1.5
   H2O + 2-Acyl-sn-glycero-3-phosphoglycerol octadecanoyl <-> H+ + ocdca + Glycerophosphoglycerol  (cytosol_0)
   Genes: PA0308 or PA3301

236. Lysophospholipase L1 (2-acylglycerophosphoglycerol, n-C14:1) (periplasm) (rxn08812_c0), EC 3.1.1.5
   H2O + 1-Acyl-sn-glycero-3-phosphoglycerol tetradec-7-enoyl <-> H+ + Glycerophosphoglycerol + tetradecenoate  (cytosol_0)
   Genes: PA3301 or PA0308

237. Lysophospholipase L2 (2-acylglycerophosphoglycerol, n-C14:0) (rxn08846_c0), EC 3.1.1.5
   H2O + 2-Acyl-sn-glycero-3-phosphoglycerol tetradecanoyl <-> H+ + Glycerophosphoglycerol + Myristic acid  (cytosol_0)
   Genes: PA0308 or PA3301

238. Lysophospholipase L2 (2-acylglycerophosphoglycerol, n-C18:1) (rxn08851_c0), EC 3.1.1.5
   H2O + 2-Acyl-sn-glycero-3-phosphoglycerol octadec-11-enoyl <-> H+ + Glycerophosphoglycerol + octadecenoate  (cytosol_0)
   Genes: PA3301 or PA0308

239. Lysophospholipase L1 (2-acylglycerophosphoglycerol, n-C14:0) (periplasm) (rxn08811_c0), EC 3.1.1.5
   H2O + 1-Acyl-sn-glycero-3-phosphoglycerol tetradecanoyl <-> H+ + Glycerophosphoglycerol + Myristic acid  (cytosol_0)
   Genes: PA0308 or PA3301

240. Lysophospholipase L1 (2-acylglycerophosphoglycerol, n-C18:1) (periplasm) (rxn08816_c0), EC 3.1.1.5
   H2O + 1-Acyl-sn-glycero-3-phosphoglycerol octadec-11-enoyl <-> H+ + Glycerophosphoglycerol + octadecenoate  (cytosol_0)
   Genes: PA0308 or PA3301

241. Lysophospholipase L2 (2-acylglycerophosphoglycerol, n-C16:1) (rxn08849_c0), EC 3.1.1.5
   H2O + 2-Acyl-sn-glycero-3-phosphoglycerol hexadec-9-enoyl <-> H+ + Glycerophosphoglycerol + hexadecenoate  (cytosol_0)
   Genes: PA0308 or PA3301

242. fatty-acid--CoA ligase (hexadecenoate), peroxisomal (rxn09450_c0)
   ATP + CoA + hexadecenoate -> PPi + AMP + Hexadecenoyl-CoA  (cytosol_0)
   Genes: atuH or fadD1 or PA3924 or PA2402 or fadD2 or fadD1 or fadD2 or PA2557 or pvdL or PA3860 or PA1617

243. fatty-acid--CoA ligase (octadecenoate) (rxn09448_c0)
   ATP + CoA + octadecenoate -> PPi + AMP + Octadecenoyl-CoA  (cytosol_0)
   Genes: pvdL or PA2557 or fadD2 or PA3860 or PA1617 or fadD1 or fadD2 or PA2402 or fadD1 or atuH or PA3924

244. 1-tetradec-7-enoyl-sn-glycerol 3-phosphate O-acyltransferase (n-C14:1) (rxn08085_c0), EC 2.3.1.51
   H+ + Tetradecenoyl-ACP + 1-tetradec-7-enoyl-sn-glycerol 3-phosphate -> ACP + 1,2-ditetradec-7-enoyl-sn-glycerol 3-phosphate  (cytosol_0)
   Genes: PA2537 or lptA or PA0358 or PA4351

245. diacylglycerol kinase (n-C14:1) (rxn08296_c0), EC 2.7.1.107
   ATP + 1,2-Diacyl-sn-glycerol ditetradec-7-enoyl <-> ADP + 1,2-ditetradec-7-enoyl-sn-glycerol 3-phosphate  (cytosol_0)
   Genes: dgkA or dgkA

246. CDP-diacylglycerol synthetase (n-C14:1) (rxn08308_c0), EC 2.7.7.41
   CTP + 1,2-ditetradec-7-enoyl-sn-glycerol 3-phosphate <-> PPi + H+ + CDP-1,2-ditetradec-7-enoylglycerol  (cytosol_0)
   Genes: PA2536 or cdsA or PA2536 or cdsA

247. Phosphatidylserine syntase (n-C14:1) (rxn09207_c0), EC 2.7.8.8
   L-Serine + CDP-1,2-ditetradec-7-enoylglycerol -> CMP + 2 H+ + phosphatidylserine ditetradec-7-enoyl  (cytosol_0)
   Genes: pssA

248. Phosphatidylserine decarboxylase (n-C14:1) (rxn09199_c0), EC 4.1.1.65
   2 H+ + phosphatidylserine ditetradec-7-enoyl <-> CO2 + phosphatidylethanolamine ditetradec-7-enoyl  (cytosol_0)
   Genes: psd or psd

249. 1-octadecanoyl-sn-glycerol 3-phosphate O-acyltransferase (n-C18:0) (rxn08088_c0), EC 2.3.1.51
   2 H+ + Octadecanoyl-ACP + 1-octadecanoyl-sn-glycerol 3-phosphate -> ACP + 1,2-dioctadecanoyl-sn-glycerol 3-phosphate  (cytosol_0)
   Genes: PA4351 or PA0358 or lptA or PA2537

250. 5-methyl-3-oxo-hexanoyl-ACP:NADP+ oxidoreductase (rxn05385_c0), EC 1.1.1.0
   NADPH + H+ + 5-methyl-3-oxo-hexanoyl-ACP <-> NADP + 5-methyl-3-hydroxy-hexanoyl-ACP  (cytosol_0)
   Genes: fabG or PA4786

251. 5-methyl-3-hydroxy-hexanoyl-ACP hydro-lyase (rxn05386_c0), EC 4.2.1.0
   5-methyl-3-hydroxy-hexanoyl-ACP -> H2O + 5-methyl-trans-hex-2-enoyl-ACP  (cytosol_0)
   Genes: unknown gene

252. 5-methyl-trans-hex-2-enoyl-ACP:NAD+ oxidoreductase (A-specific) (rxn05439_c0), EC 1.3.1.0
   NADH + H+ + 5-methyl-trans-hex-2-enoyl-ACP -> NAD + 5-methyl-hexanoyl-ACP  (cytosol_0)
   Genes: fabI

253. 5-methyl-hexanoyl-ACP:malonyl-[acyl-carrier-protein] C-acyltransferase (decarboxylating) (rxn05388_c0), EC 2.3.1.0
   Malonyl-acyl-carrierprotein- + 5-methyl-hexanoyl-ACP -> CO2 + ACP + 7-methyl-3-oxo-octanoyl-ACP  (cytosol_0)
   Genes: (PA3286 or fabH2) and (fabF1 or PA5174)

254. 7-methyl-3-oxo-octanoyl-ACP:NADP+ oxidoreductase (rxn05389_c0), EC 1.1.1.0
   NADPH + H+ + 7-methyl-3-oxo-octanoyl-ACP <-> NADP + 7-methyl-3-hydroxy-octanoyl-ACP  (cytosol_0)
   Genes: fabG or PA4786

255. 7-methyl-3-hydroxy-octanoyl-ACP hydro-lyase (rxn05390_c0), EC 4.2.1.0
   7-methyl-3-hydroxy-octanoyl-ACP -> 7-methyl-trans-oct-2-enoyl-ACP + H2O  (cytosol_0)
   Genes: unknown gene

256. 7-methyl-trans-oct-2-enoyl-ACP:NAD+ oxidoreductase (A-specific) (rxn05440_c0), EC 1.3.1.0
   NADH + H+ + 7-methyl-trans-oct-2-enoyl-ACP -> NAD + 7-methyl-octanoyl-ACP  (cytosol_0)
   Genes: fabI

257. 7-methyl-octanoyl-ACP:malonyl-[acyl-carrier-protein] C-acyltransferase (decarboxylating) (rxn05392_c0), EC 2.3.1.0
   Malonyl-acyl-carrierprotein- + 7-methyl-octanoyl-ACP -> CO2 + ACP + 9-methyl-3-oxo-decanoyl-ACP  (cytosol_0)
   Genes: (PA3286 or fabH2) and (PA5174 or fabF1)

258. 9-methyl-3-oxo-decanoyl-ACP:NADP+ oxidoreductase (rxn05393_c0), EC 1.1.1.0
   NADPH + H+ + 9-methyl-3-oxo-decanoyl-ACP <-> NADP + 9-methyl-3-hydroxy-decanoyl-ACP  (cytosol_0)
   Genes: fabG or PA4786

259. 9-methyl-3-hydroxy-decanoyl-ACP hydro-lyase (rxn05394_c0), EC 4.2.1.0
   9-methyl-3-hydroxy-decanoyl-ACP -> 9-methyl-trans-dec-2-enoyl-ACP + H2O  (cytosol_0)
   Genes: unknown gene

260. 9-methyl-trans-dec-2-enoyl-ACP:NAD+ oxidoreductase (A-specific) (rxn05441_c0), EC 1.3.1.0
   NADH + H+ + 9-methyl-trans-dec-2-enoyl-ACP -> NAD + 9-methyl-decanoyl-ACP  (cytosol_0)
   Genes: fabI

261. 9-methyl-decanoyl-ACP:malonyl-[acyl-carrier-protein] C-acyltransferase (decarboxylating) (rxn05396_c0), EC 2.3.1.0
   Malonyl-acyl-carrierprotein- + 9-methyl-decanoyl-ACP -> CO2 + ACP + 11-methyl-3-oxo-dodecanoyl-ACP  (cytosol_0)
   Genes: (fabF1 or PA5174) and (fabH2 or PA3286)

262. 11-methyl-3-oxo-dodecanoyl-ACP:NADP+ oxidoreductase (rxn05397_c0), EC 1.1.1.0
   NADPH + H+ + 11-methyl-3-oxo-dodecanoyl-ACP <-> NADP + 11-methyl-3-hydroxy-dodecanoyl-ACP  (cytosol_0)
   Genes: fabG or PA4786

263. 11-methyl-3-hydroxy-dodecanoyl-ACP hydro-lyase (rxn05398_c0), EC 4.2.1.0
   11-methyl-3-hydroxy-dodecanoyl-ACP -> 11-methyl-trans-dodec-2-enoyl-ACP + H2O  (cytosol_0)
   Genes: unknown gene

264. 11-methyl-trans-dodec-2-enoyl-ACP:NAD+ oxidoreductase (A-specific) (rxn05442_c0), EC 1.3.1.0
   NADH + H+ + 11-methyl-trans-dodec-2-enoyl-ACP -> NAD + 11-methyl-dodecanoyl-ACP  (cytosol_0)
   Genes: fabI

265. 11-methyl-dodecanoyl-ACP:malonyl-[acyl-carrier-protein] C-acyltransferase (decarboxylating) (rxn05400_c0), EC 2.3.1.0
   Malonyl-acyl-carrierprotein- + 11-methyl-dodecanoyl-ACP -> CO2 + ACP + 13-methyl-3-oxo-tetra-decanoyl-ACP  (cytosol_0)
   Genes: (fabH2 or PA3286) and (fabF1 or PA5174)

266. 13-methyl-3-oxo-tetra-decanoyl-ACP:NADP+ oxidoreductase (rxn05401_c0), EC 1.1.1.0
   NADPH + H+ + 13-methyl-3-oxo-tetra-decanoyl-ACP <-> NADP + 13-methyl-3-hydroxy-tetra-decanoyl-ACP  (cytosol_0)
   Genes: PA4786 or fabG

267. 13-methyl-3-hydroxy-tetra-decanoyl-ACP hydro-lyase (rxn05402_c0), EC 4.2.1.0
   13-methyl-3-hydroxy-tetra-decanoyl-ACP -> H2O + 13-methyl-trans-tetra-dec-2-enoyl-ACP  (cytosol_0)
   Genes: unknown gene

268. 13-methyl-trans-tetra-dec-2-enoyl-ACP:NAD+ oxidoreductase (A-specific) (rxn05443_c0), EC 1.3.1.0
   NADH + H+ + 13-methyl-trans-tetra-dec-2-enoyl-ACP -> NAD + 13-methyl-tetra-decanoyl-ACP  (cytosol_0)
   Genes: fabI

269. 13-methyl-tetra-decanoyl-ACP:malonyl-[acyl-carrier-protein] C-acyltransferase (decarboxylating) (rxn05404_c0), EC 2.3.1.0
   Malonyl-acyl-carrierprotein- + 13-methyl-tetra-decanoyl-ACP -> CO2 + ACP + 15-methyl-3-oxo-hexa-decanoyl-ACP  (cytosol_0)
   Genes: (PA5174 or fabF1) and (PA3286 or fabH2)

270. 15-methyl-3-oxo-hexa-decanoyl-ACP:NADP+ oxidoreductase (rxn05405_c0), EC 1.1.1.0
   NADPH + H+ + 15-methyl-3-oxo-hexa-decanoyl-ACP <-> NADP + 15-methyl-3-hydroxy-hexa-decanoyl-ACP  (cytosol_0)
   Genes: PA4786 or fabG

271. 15-methyl-3-hydroxy-hexa-decanoyl-ACP hydro-lyase (rxn05406_c0), EC 4.2.1.0
   15-methyl-3-hydroxy-hexa-decanoyl-ACP -> H2O + 15-methyl-trans-hexa-dec-2-enoyl-ACP  (cytosol_0)
   Genes: unknown gene

272. 15-methyl-trans-hexa-dec-2-enoyl-ACP:NAD+ oxidoreductase (A-specific) (rxn05444_c0), EC 1.3.1.0
   NADH + H+ + 15-methyl-trans-hexa-dec-2-enoyl-ACP -> NAD + 15-methyl-hexa-decanoyl-ACP  (cytosol_0)
   Genes: fabI

273. 4-methyl-3-oxo-pentanoyl-ACP:NADP+ oxidoreductase (rxn05410_c0), EC 1.1.1.0
   NADPH + H+ + 4-methyl-3-oxo-pentanoyl-ACP <-> NADP + 4-methyl-3-hydroxy-pentanoyl-ACP  (cytosol_0)
   Genes: fabG or PA4786

274. 4-methyl-3-oxo-hexanoyl-ACP:NADP+ oxidoreductase (rxn05360_c0), EC 1.1.1.0
   NADPH + H+ + 4-methyl-3-oxo-hexanoyl-ACP <-> NADP + 4-methyl-3-hydroxy-hexanoyl-ACP  (cytosol_0)
   Genes: fabG or PA4786

275. 4-methyl-3-hydroxy-hexanoyl-ACP hydro-lyase (rxn05361_c0), EC 4.2.1.0
   4-methyl-3-hydroxy-hexanoyl-ACP -> H2O + 4-methyl-trans-hex-2-enoyl-ACP  (cytosol_0)
   Genes: unknown gene

276. 4-methyl-trans-hex-2-enoyl-ACP:NAD+ oxidoreductase (A-specific) (rxn05433_c0), EC 1.3.1.0
   NADH + H+ + 4-methyl-trans-hex-2-enoyl-ACP -> NAD + 4-methyl-hexanoyl-ACP  (cytosol_0)
   Genes: fabI

277. 4-methyl-hexanoyl-ACP:malonyl-[acyl-carrier-protein] C-acyltransferase (decarboxylating) (rxn05363_c0), EC 2.3.1.0
   Malonyl-acyl-carrierprotein- + 4-methyl-hexanoyl-ACP -> CO2 + ACP + 6-methyl-3-oxo-octanoyl-ACP  (cytosol_0)
   Genes: (fabF1 or PA5174) and (fabH2 or PA3286)

278. 6-methyl-3-oxo-octanoyl-ACP:NADP+ oxidoreductase (rxn05364_c0), EC 1.1.1.0
   NADPH + H+ + 6-methyl-3-oxo-octanoyl-ACP <-> NADP + 6-methyl-3-hydroxy-octanoyl-ACP  (cytosol_0)
   Genes: PA4786 or fabG

279. 6-methyl-3-hydroxy-octanoyl-ACP hydro-lyase (rxn05365_c0), EC 4.2.1.0
   6-methyl-3-hydroxy-octanoyl-ACP -> H2O + 6-methyl-trans-oct-2-enoyl-ACP  (cytosol_0)
   Genes: unknown gene

280. 6-methyl-trans-oct-2-enoyl-ACP:NAD+ oxidoreductase (A-specific) (rxn05434_c0), EC 1.3.1.0
   NADH + H+ + 6-methyl-trans-oct-2-enoyl-ACP -> NAD + 6-methyl-octanoyl-ACP  (cytosol_0)
   Genes: fabI

281. 6-methyl-octanoyl-ACP:malonyl-[acyl-carrier-protein] C-acyltransferase (decarboxylating) (rxn05367_c0), EC 2.3.1.0
   Malonyl-acyl-carrierprotein- + 6-methyl-octanoyl-ACP -> CO2 + ACP + 8-methyl-3-oxo-decanoyl-ACP  (cytosol_0)
   Genes: (PA5174 or fabF1) and (PA3286 or fabH2)

282. 8-methyl-3-oxo-decanoyl-ACP:NADP+ oxidoreductase (rxn05368_c0), EC 1.1.1.0
   NADPH + H+ + 8-methyl-3-oxo-decanoyl-ACP <-> NADP + 8-methyl-3-hydroxy-decanoyl-ACP  (cytosol_0)
   Genes: fabG or PA4786

283. 8-methyl-3-hydroxy-decanoyl-ACP hydro-lyase (rxn05369_c0), EC 4.2.1.0
   8-methyl-3-hydroxy-decanoyl-ACP -> 8-methyl-trans-dec-2-enoyl-ACP + H2O  (cytosol_0)
   Genes: unknown gene

284. 8-methyl-trans-dec-2-enoyl-ACP:NAD+ oxidoreductase (A-specific) (rxn05435_c0), EC 1.3.1.0
   NADH + H+ + 8-methyl-trans-dec-2-enoyl-ACP -> NAD + 8-methyl-decanoyl-ACP  (cytosol_0)
   Genes: fabI

285. 8-methyl-decanoyl-ACP:malonyl-[acyl-carrier-protein] C-acyltransferase (decarboxylating) (rxn05371_c0), EC 2.3.1.0
   Malonyl-acyl-carrierprotein- + 8-methyl-decanoyl-ACP -> CO2 + ACP + 10-methyl-3-oxo-dodecanoyl-ACP  (cytosol_0)
   Genes: (PA5174 or fabF1) and (fabH2 or PA3286)

286. 10-methyl-3-oxo-dodecanoyl-ACP:NADP+ oxidoreductase (rxn05372_c0), EC 1.1.1.0
   NADPH + H+ + 10-methyl-3-oxo-dodecanoyl-ACP <-> NADP + 10-methyl-3-hydroxy-dodecanoyl-ACP  (cytosol_0)
   Genes: fabG or PA4786

287. 10-methyl-3-hydroxy-dodecanoyl-ACP hydro-lyase (rxn05373_c0), EC 4.2.1.0
   10-methyl-3-hydroxy-dodecanoyl-ACP -> 10-methyl-trans-dodec-2-enoyl-ACP + H2O  (cytosol_0)
   Genes: unknown gene

288. 10-methyl-trans-dodec-2-enoyl-ACP:NAD+ oxidoreductase (A-specific) (rxn05436_c0), EC 1.3.1.0
   NADH + H+ + 10-methyl-trans-dodec-2-enoyl-ACP -> NAD + 10-methyl-dodecanoyl-ACP  (cytosol_0)
   Genes: fabI

289. 10-methyl-dodecanoyl-ACP:malonyl-[acyl-carrier-protein] C-acyltransferase (decarboxylating) (rxn05375_c0), EC 2.3.1.0
   Malonyl-acyl-carrierprotein- + 10-methyl-dodecanoyl-ACP -> CO2 + ACP + 12-methyl-3-oxo-tetra-decanoyl-ACP  (cytosol_0)
   Genes: (fabH2 or PA3286) and (fabF1 or PA5174)

290. 12-methyl-3-oxo-tetra-decanoyl-ACP:NADP+ oxidoreductase (rxn05376_c0), EC 1.1.1.0
   NADPH + H+ + 12-methyl-3-oxo-tetra-decanoyl-ACP <-> NADP + 12-methyl-3-hydroxy-tetra-decanoyl-ACP  (cytosol_0)
   Genes: PA4786 or fabG

291. 12-methyl-3-hydroxy-tetra-decanoyl-ACP hydro-lyase (rxn05377_c0), EC 4.2.1.0
   12-methyl-3-hydroxy-tetra-decanoyl-ACP -> 12-methyl-trans-tetra-dec-2-enoyl-ACP + H2O  (cytosol_0)
   Genes: unknown gene

292. 12-methyl-trans-tetra-dec-2-enoyl-ACP:NAD+ oxidoreductase (A-specific) (rxn05437_c0), EC 1.3.1.0
   NADH + H+ + 12-methyl-trans-tetra-dec-2-enoyl-ACP -> NAD + 12-methyl-tetra-decanoyl-ACP  (cytosol_0)
   Genes: fabI

293. 12-methyl-tetra-decanoyl-ACP:malonyl-[acyl-carrier-protein] C-acyltransferase (decarboxylating) (rxn05379_c0), EC 2.3.1.0
   Malonyl-acyl-carrierprotein- + 12-methyl-tetra-decanoyl-ACP -> CO2 + ACP + 14-methyl-3-oxo-hexa-decanoyl-ACP  (cytosol_0)
   Genes: (fabH2 or PA3286) and (PA5174 or fabF1)

294. 14-methyl-3-oxo-hexa-decanoyl-ACP:NADP+ oxidoreductase (rxn05380_c0), EC 1.1.1.0
   NADPH + H+ + 14-methyl-3-oxo-hexa-decanoyl-ACP <-> NADP + 14-methyl-3-hydroxy-hexa-decanoyl-ACP  (cytosol_0)
   Genes: PA4786 or fabG

295. 14-methyl-3-hydroxy-hexa-decanoyl-ACP hydro-lyase (rxn05381_c0), EC 4.2.1.0
   14-methyl-3-hydroxy-hexa-decanoyl-ACP -> 14-methyl-trans-hexa-dec-2-enoyl-ACP + H2O  (cytosol_0)
   Genes: unknown gene

296. 14-methyl-trans-hexa-dec-2-enoyl-ACP:NAD+ oxidoreductase (A-specific) (rxn05438_c0), EC 1.3.1.0
   NADH + H+ + 14-methyl-trans-hexa-dec-2-enoyl-ACP -> NAD + 14-methyl-hexa-decanoyl-ACP  (cytosol_0)
   Genes: fabI

297. anteisoheptadecanoyl-lipoteichoic acid synthesis (n=24), linked, N-acetylglucosamine substituted (rxn10311_c0), EC 2.7.8.-
   24 UDP-N-acetylglucosamine + Anteisoheptadecanoyllipoteichoic acid (n=24), linked, unsubstituted <-> 24 UDP + Anteisoheptadecanoyllipoteichoic acid (n=24), linked, N-acetyl-D-glucosamine  (cytosol_0)
   Genes: wbpL

298. citrate hydroxymutase (rxn00973_c0), EC 4.2.1.3
   Citrate <-> Isocitrate  (cytosol_0)
   Genes: (acnA or PA0794 or acnA) and unknown genes and (acnB or acnA) and acnB

299. (S,S)-Butane-2,3-diol:NAD+ oxidoreductase (rxn02632_c0)
   NAD + (S,S)-2,3-Butanediol <-> NADH + H+ + (S)-Acetoin  (cytosol_0)
   Genes: PA4153

300. carbamate hydro-lyase (rxn05063_c0), EC 4.2.1.104
   H2O + Cyanate -> Carbamate  (cytosol_0)
   Genes: cynS or cynS

301. DNA replication (rxn13783_c0)
   -> DNA replication  (cytosol_0)
   Genes: PA1527 and unknown genes and dnaN and dnaA and PA3198 and holA and lig and unknown gene and PA3197 and dnaX and priA and (dnaG or dnaG) and unknown gene and parC and dnaE and holB and (gyrA or gyrA) and uvrD and (topA or topA) and (gyrB or gyrB) and parE and (ssb or ssb)

302. ATP:guanidinoethyyl-methyl-phosphate phosphotransferase (rxn03046_c0), EC 2.7.3.7
   ATP + Guanidinoethyl methyl phosphate <-> ADP + H+ + N'-Phosphoguanidinoethyl methyl phosphate  (cytosol_0)
   Genes: ppk or ppk

303. Sulfate adenyltransferase (rxn09240_c0)
   H2O + ATP + GTP + Sulfate <-> Phosphate + PPi + GDP + H+ + APS  (cytosol_0)
   Genes: (cysD or cysD) and cysN

304. AMP sulfite thioredoxin disulfide oxidoreductaseadenosine 5 phosphosulfate forming (rxn05256_c0), EC 1.8.4.10
   APS + trdrd -> AMP + H+ + Sulfite + trdox  (cytosol_0)
   Genes: cysH and cysH

305. peptide-methionine:thioredoxin-disulfide S-oxidoreductase (rxn07438_c0), EC 1.8.4.12
   H2O + trdox + Peptide-L-methionine <-> trdrd + Peptide-L-methionine (R)-S-oxide  (cytosol_0)
   Genes: PA2827

306. O3 acetyl L serine thiosulfate 2 amino 2 carboxyethyltransferase reducing L cysteine forming (rxn05733_c0), EC 2.5.1.47, 2.5.1.49
   H2S2O3 + O-Acetyl-L-serine + trdrd -> Acetate + H+ + Sulfite + L-Cysteine + trdox  (cytosol_0)
   Genes: PA2104 or PA1061 or PA2104 or cysK

307. hydrogen peroxide reductase (thioredoxin) (rxn09296_c0), EC 1.11.1.-
   H2O2 + trdrd -> 2 H2O + trdox  (cytosol_0)
   Genes: PA4061 or PA2477 or PA0859 or PA0953 or trxA or trxA or PA2694

308. O-Succinylbenzoyl-CoA 1,4-dihydroxy-2-naphthoate-lyase (rxn02898_c0), EC 4.1.3.36
   Succinylbenzoyl-CoA -> CoA + 1-4-Dihydroxy-2-naphthoate  (cytosol_0)
   Genes: liuE

309. N-Acyl-D-glucosamine 6-phosphate 2-epimerase (rxn06240_c0), EC 5.1.3.9
   N-Acyl-D-mannosamine 6-phosphate <-> N-Acyl-D-glucosamine 6-phosphate  (cytosol_0)
   Genes: PA1188

310. Deoxylimonate A-ring-lactonohydrolase (rxn06488_c0), EC 3.1.1.46
   H2O + Deoxylimonate <-> H+ + Deoxylimononic acid D-ring-lactone  (cytosol_0)
   Genes: PA3301 or PA0308

311. Methylenediurea aminohydrolase (rxn03506_c0), EC 3.5.3.21
   H2O + Methylenediurea <-> NH3 + N-(Carboxyaminomethyl)urea  (cytosol_0)
   Genes: alc or alc

312. N-(Carboxyaminomethyl)urea aminohydrolase (rxn03507_c0), EC 3.5.3.21
   2 H+ + N-(Carboxyaminomethyl)urea <-> CO2 + N-(Aminomethyl)urea  (cytosol_0)
   Genes: alc or alc

313. succinate dehyrdogenase (rxn10126_c0)
   FADH2 + Ubiquinone-8 -> FAD + H+ + Ubiquinol-8  (cytosol_0)
   Genes: ((sdhA or sdhA) and sdhB) or sdhC or sdhD

314. rxn03463 (rxn03463_c0), EC 2.4.99.8
   CMP-N-acetylneuraminate + GT1a <-> CMP + H+ + GQ1  (cytosol_0)
   Genes: ispA